AGORA2 Vibrio parahaemolyticus BB22OP: Vitamin B6 metabolism
Organism: Vibrio parahaemolyticus BB22OP
14 reactions and 20 genes.

reaction | equation | compartment | EC | gene rule | PMID
Erythrose 4-phosphate dehydrogenase | D-Erythrose 4-phosphate + H2O + NAD+ <-> 4-Phospho-D-erythronate + 2 H+ + NADH | cytosol | 1.2.1.72 | 1211705.3.2857.peg | -
Erythronate 4-phosphate (4per) dehydrogenase | 4-Phospho-D-erythronate + NAD+ <-> H+ + NADH + 2-Oxo-3-hydroxy-4-phosphobutanoate | cytosol | 1.1.1.290 | 1211705.3.1711_4.peg or 1211705.3.2046_3.peg | -
O-Phospho-4-hydroxy-L-threonine:2-oxoglutarate aminotransferase | L-glutamate + 2-Oxo-3-hydroxy-4-phosphobutanoate <-> 2-Oxoglutarate + O-Phospho-4-hydroxy-L-threonine | cytosol | 2.6.1.52 | 1211705.3.1180.peg | -
4-Hydroxy-L-threonine synthase | H2O + O-Phospho-4-hydroxy-L-threonine -> 4-Hydroxy-L-threonine + phosphate | cytosol | 4.2.3.1 | VPBB_RS02380 or WP_005479592.1 | -
NAD-dependent threonine 4-phosphate dehydrogenase | NAD+ + O-Phospho-4-hydroxy-L-threonine <-> 2-Amino-3-oxo-4-phosphonooxybutyrate + H+ + NADH | cytosol | 1.1.1.262 | 1211705.3.348_6.peg | -
4-hydroxythreonine-4-phosphate dehydrogenase | 2-Amino-3-oxo-4-phosphonooxybutyrate + H+ -> 3-Amino-2-oxopropyl phosphate + CO2 | cytosol | 1.1.1.262 | WP_005488414.1 or VPBB_RS01740 | -
pyridoxine 5-phosphate synthase | 3-Amino-2-oxopropyl phosphate + 1-deoxy-D-xylulose 5-phosphate -> 2 H2O + H+ + Pyridoxine 5-phosphate + phosphate | cytosol | 2.6.99.2 | 1211705.3.2433.peg | -
Pyridoxine 5-Phosphate Oxidase | O2 + Pyridoxine 5-phosphate -> Hydrogen peroxide + Pyridoxal 5-phosphate | cytosol | 1.4.3.5 | 1211705.3.4609.peg | -
pyridoxine 5-phosphate oxidase (anaerboic | NAD+ + Pyridoxine 5-phosphate -> H+ + NADH + Pyridoxal 5-phosphate | cytosol | 1.4.3.5 | - | -
4-(phosphonooxy)threonine:NAD oxidoreductase | NAD+ + O-Phospho-4-hydroxy-L-threonine <-> 3-Amino-2-oxopropyl phosphate + CO2 + NADH | cytosol | - | VPBB_RS01740 or WP_005488414.1 | -
Pyridoxamine Kinase | ATP + Pyridoxamine -> ADP + H+ + Pyridoxamine 5-phosphate | cytosol | 2.7.1.35 | (VPBB_RS06540 or VPBB_RS22730 or WP_015296644.1) or (WP_041170538.1 or VPBB_RS02375) | -
Pyridoxamine 5-Phosphate Oxidase | H2O + O2 + Pyridoxamine 5-phosphate -> Hydrogen peroxide + Ammonium + Pyridoxal 5-phosphate | cytosol | 1.4.3.5 | VPBB_RS23135 or WP_005464888.1 | -
Pyridoxal Kinase | ATP + Pyridoxal -> ADP + H+ + Pyridoxal 5-phosphate | cytosol | 2.7.1.35 | 1211705.3.1297_11.peg or 1211705.3.4525_11.peg | -
Pyridoxine Kinase | ATP + Pyridoxine -> ADP + H+ + Pyridoxine 5-phosphate | cytosol | 2.7.1.35 | (WP_015296644.1 or VPBB_RS22730 or VPBB_RS06540) or (VPBB_RS02375 or WP_041170538.1) | -